model_irr (antoniofranky/COCOA.jl): Cell Envelope Biosynthesis
Organism: Escherichia coli str. K-12 substr. MG1655
140 reactions and 49 genes.

- D-Glucose 1-phosphate + H+ + UTP → Diphosphate + UDPglucose in the cytosol. UTP-glucose-1-phosphate uridylyltransferase (irreversible) (EC 2.7.7.9), encoded by galU.
- H2O + 2 NAD+ + UDPglucose → 3 H+ + 2 NADH + UDP-D-glucuronate in the cytosol. UDPglucose 6-dehydrogenase (EC 1.1.1.22), encoded by ugd.
- Ethanolamine → Acetaldehyde + Ammonium in the cytosol. Ethanolamine ammonia-lyase (EC 4.3.1.7), encoded by eutC and eutB.
- ATP [cytosol] + CoA [cytosol] + H+ [periplasm] + Hexadecanoate (n-C16:0) [periplasm] → AMP [cytosol] + H+ [cytosol] + Palmitoyl-CoA (n-C16:0CoA) [cytosol] + Diphosphate [cytosol]. fatty-acid-CoA ligase (hexadecanoate transport via vectoral Co-A coupling) (EC 6.2.1.3), encoded by fadK or fadD.
- H2O + Palmitoyl-CoA (n-C16:0CoA) → CoA + H+ + Hexadecanoate (n-C16:0) in the cytosol. fatty-acid-CoA thioesterase (hexadecanoate) (EC 3.1.2.2, 3.1.2.22), encoded by tesB.
- acyl carrier protein + ATP + Hexadecanoate (n-C16:0) → AMP + Palmitoyl-ACP (n-C16:0ACP) + Diphosphate in the cytosol. acyl-[acyl-carrier-protein] synthetase  (n-C16:0) (EC 6.2.1.20), encoded by aas and acpP.
- H2O + Palmitoyl-ACP (n-C16:0ACP) → acyl carrier protein + H+ + Hexadecanoate (n-C16:0) in the cytosol. fatty-acyl-ACP hydrolase (EC 3.1.2.14), encoded by acpH.
- acyl carrier protein + ATP + tetradecenoate (n-C14:1) → AMP + Diphosphate + cis-tetradec-7-enoyl-[acyl-carrier protein] (n-C14:1) in the cytosol. acyl-[acyl-carrier-protein] synthetase  (n-C14:1) (EC 6.2.1.20), encoded by aas and acpP.
- H+ + Malonyl-[acyl-carrier protein] + cis-tetradec-7-enoyl-[acyl-carrier protein] (n-C14:1) → 3-oxo-cis-palm-9-eoyl-[acyl-carrier protein] + acyl carrier protein + CO2 in the cytosol. 3-oxoacyl-[acyl-carrier-protein] synthase (n-C16:1) (EC 2.3.1.41), encoded by fabB.
- 3-oxo-cis-palm-9-eoyl-[acyl-carrier protein] + H+ + NADPH → (R)-3-hydroxy-cis-palm-9-eoyl-[acyl-carrier protein] + NADP+ in the cytosol. 3-oxoacyl-[acyl-carrier-protein] reductase (n-C16:1) (EC 1.1.1.100), encoded by fabG.
- (R)-3-hydroxy-cis-palm-9-eoyl-[acyl-carrier protein] → H2O + trans-3-cis-9-palmitoleoyl-[acyl-carrier protein] in the cytosol. 3-hydroxyacyl-[acyl-carrier-protein] dehydratase (n-C16:1) (EC 4.2.1.61), encoded by fabZ or fabA.
- H+ + NADH + trans-3-cis-9-palmitoleoyl-[acyl-carrier protein] → cis-hexadec-9-enoyl-[acyl-carrier protein] (n-C16:1) + NAD+ in the cytosol. enoyl-[acyl-carrier-protein] reductase (NADH) (n-C16:1) (EC 1.3.1.9), encoded by fabI.
- H2O + cis-hexadec-9-enoyl-[acyl-carrier protein] (n-C16:1) → acyl carrier protein + H+ + Hexadecenoate (n-C16:1) in the cytosol. fatty-acyl-ACP hydrolase (EC 3.1.2.14), encoded by acpH.
- acyl carrier protein + ATP + octadecenoate (n-C18:1) → AMP + cis-octadec-11-enoyl-[acyl-carrier protein] (n-C18:1) + Diphosphate in the cytosol. acyl-[acyl-carrier-protein] synthetase  (n-C18:1) (EC 6.2.1.20), encoded by aas and acpP.
- acyl carrier protein + ATP + octanoate (n-C8:0) → AMP + Octanoyl-ACP (n-C8:0ACP) + Diphosphate in the cytosol. acyl-[acyl-carrier-protein] synthetase  (n-C8:0) (EC 6.2.1.20), encoded by aas and acpP.
- H+ + Malonyl-[acyl-carrier protein] + Octanoyl-ACP (n-C8:0ACP) → 3-Oxodecanoyl-[acyl-carrier protein] + acyl carrier protein + CO2 in the cytosol. 3-oxoacyl-[acyl-carrier-protein] synthase (n-C10:0) (EC 2.3.1.41), encoded by fabB or fabF.
- 3-Oxodecanoyl-[acyl-carrier protein] + H+ + NADPH → (R)-3-Hydroxydecanoyl-[acyl-carrier protein] + NADP+ in the cytosol. 3-oxoacyl-[acyl-carrier-protein] reductase (n-C10:0) (EC 1.1.1.100), encoded by fabG.
- (R)-3-Hydroxydecanoyl-[acyl-carrier protein] → H2O + trans-Dec-2-enoyl-[acyl-carrier protein] in the cytosol. 3-hydroxyacyl-[acyl-carrier-protein] dehydratase (n-C10:0) (EC 4.2.1.60), encoded by fabA or fabZ.
- trans-Dec-2-enoyl-[acyl-carrier protein] → cis-dec-3-enoyl-[acyl-carrier protein] (n-C10:1) in the cytosol. trans-2-decenoyl-ACP isomerase, encoded by fabA.
- cis-dec-3-enoyl-[acyl-carrier protein] (n-C10:1) + H+ + Malonyl-[acyl-carrier protein] → 3-oxo-cis-dodec-5-enoyl-[acyl-carrier protein] + acyl carrier protein + CO2 in the cytosol. 3-oxoacyl-[acyl-carrier-protein] synthase (n-C12:1) (EC 2.3.1.41), encoded by fabB.
- 3-oxo-cis-dodec-5-enoyl-[acyl-carrier protein] + H+ + NADPH → (R)-3-hydroxy-cis-dodec-5-enoyl-[acyl-carrier protein] + NADP+ in the cytosol. 3-oxoacyl-[acyl-carrier-protein] reductase (n-C12:1) (EC 1.1.1.100), encoded by fabG.
- (R)-3-hydroxy-cis-dodec-5-enoyl-[acyl-carrier protein] → H2O + trans-3-cis-5-dodecenoyl-[acyl-carrier protein] in the cytosol. 3-hydroxyacyl-[acyl-carrier-protein] dehydratase (n-C12:1) (EC 4.2.1.61), encoded by fabZ or fabA.
- H+ + NADPH + trans-3-cis-5-dodecenoyl-[acyl-carrier protein] → cis-dodec-5-enoyl-[acyl-carrier protein] (n-C12:1) + NADP+ in the cytosol. enoyl-[acyl-carrier-protein] reductase (NADPH) (n-C12:1) (EC 1.3.1.10), encoded by fabI.
- cis-dodec-5-enoyl-[acyl-carrier protein] (n-C12:1) + H+ + Malonyl-[acyl-carrier protein] → 3-oxo-cis-myristol-7-eoyl-[acyl-carrier protein] + acyl carrier protein + CO2 in the cytosol. 3-oxoacyl-[acyl-carrier-protein] synthase (n-C14:1) (EC 2.3.1.41), encoded by fabB.
- 3-oxo-cis-myristol-7-eoyl-[acyl-carrier protein] + H+ + NADPH → (R)-3-hydroxy-cis-myristol-7-eoyl-[acyl-carrier protein] + NADP+ in the cytosol. 3-oxoacyl-[acyl-carrier-protein] reductase (n-C14:1) (EC 1.1.1.100), encoded by fabG.
- (R)-3-hydroxy-cis-myristol-7-eoyl-[acyl-carrier protein] → H2O + trans-3-cis-7-myristoleoyl-[acyl-carrier protein] in the cytosol. 3-hydroxyacyl-[acyl-carrier-protein] dehydratase (n-C14:1) (EC 4.2.1.61), encoded by fabA or fabZ.
- H+ + NADPH + trans-3-cis-7-myristoleoyl-[acyl-carrier protein] → NADP+ + cis-tetradec-7-enoyl-[acyl-carrier protein] (n-C14:1) in the cytosol. enoyl-[acyl-carrier-protein] reductase (NADPH) (n-C14:1) (EC 1.3.1.10), encoded by fabI.
- H2O + cis-tetradec-7-enoyl-[acyl-carrier protein] (n-C14:1) → acyl carrier protein + H+ + tetradecenoate (n-C14:1) in the cytosol. fatty-acyl-ACP hydrolase (EC 3.1.2.14), encoded by acpH.
- acyl carrier protein + ATP + Dodecanoate (n-C12:0) → AMP + Dodecanoyl-ACP (n-C12:0ACP) + Diphosphate in the cytosol. acyl-[acyl-carrier-protein] synthetase  (n-C12:0) (EC 6.2.1.20), encoded by aas and acpP.
- Dodecanoyl-ACP (n-C12:0ACP) + H2O → acyl carrier protein + Dodecanoate (n-C12:0) + H+ in the cytosol. fatty-acyl-ACP hydrolase (EC 3.1.2.14), encoded by acpH.
- acyl carrier protein + ATP + tetradecanoate (n-C14:0) → AMP + Myristoyl-ACP (n-C14:0ACP) + Diphosphate in the cytosol. acyl-[acyl-carrier-protein] synthetase (n-C14:0) (EC 6.2.1.20), encoded by aas and acpP.
- H+ + Malonyl-[acyl-carrier protein] + Myristoyl-ACP (n-C14:0ACP) → 3-Oxohexadecanoyl-[acyl-carrier protein] + acyl carrier protein + CO2 in the cytosol. 3-oxoacyl-[acyl-carrier-protein] synthase (n-C16:0) (EC 2.3.1.41), encoded by fabB or fabF.
- 3-Oxohexadecanoyl-[acyl-carrier protein] + H+ + NADPH → R-3-hydroxypalmitoyl-[acyl-carrier protein] + NADP+ in the cytosol. 3-oxoacyl-[acyl-carrier-protein] reductase (n-C16:0) (EC 1.1.1.100), encoded by fabG.
- R-3-hydroxypalmitoyl-[acyl-carrier protein] + NADP+ → 3-Oxohexadecanoyl-[acyl-carrier protein] + H+ + NADPH in the cytosol. 3-oxoacyl-[acyl-carrier-protein] reductase (n-C16:0) (EC 1.1.1.100), encoded by fabG.
- R-3-hydroxypalmitoyl-[acyl-carrier protein] → H2O + trans-Hexadec-2-enoyl-[acyl-carrier protein] in the cytosol. 3-hydroxyacyl-[acyl-carrier-protein] dehydratase (n-C16:0) (EC 4.2.1.61), encoded by fabA or fabZ.
- H+ + NADPH + trans-Hexadec-2-enoyl-[acyl-carrier protein] → NADP+ + Palmitoyl-ACP (n-C16:0ACP) in the cytosol. enoyl-[acyl-carrier-protein] reductase (NADPH) (n-C16:0) (EC 1.3.1.10), encoded by fabI.
- H+ + Malonyl-[acyl-carrier protein] + Palmitoyl-ACP (n-C16:0ACP) → 3-Oxooctadecanoyl-[acyl-carrier protein] + acyl carrier protein + CO2 in the cytosol. 3-oxoacyl-[acyl-carrier-protein] synthase (n-C18:0) (EC 2.3.1.41), encoded by fabF or fabB.
- 3-Oxooctadecanoyl-[acyl-carrier protein] + H+ + NADPH → (R)-3-Hydroxyoctadecanoyl-[acyl-carrier protein] + NADP+ in the cytosol. 3-oxoacyl-[acyl-carrier-protein] reductase (n-C18:0) (EC 1.1.1.100), encoded by fabG.
- (R)-3-Hydroxyoctadecanoyl-[acyl-carrier protein] → H2O + trans-octadec-2-enoyl-[acyl-carrier protein] in the cytosol. 3-hydroxyacyl-[acyl-carrier-protein] dehydratase (n-C18:0) (EC 4.2.1.61), encoded by fabA or fabZ.
- H+ + NADPH + trans-octadec-2-enoyl-[acyl-carrier protein] → NADP+ + Octadecanoyl-ACP (n-C18:0ACP) in the cytosol. enoyl-[acyl-carrier-protein] reductase (NADPH) (n-C18:0) (EC 1.3.1.10), encoded by fabI.
- H+ + NADH + trans-octadec-2-enoyl-[acyl-carrier protein] → NAD+ + Octadecanoyl-ACP (n-C18:0ACP) in the cytosol. enoyl-[acyl-carrier-protein] reductase (NADH) (n-C18:0) (EC 1.3.1.9), encoded by fabI.
- (R)-3-Hydroxyoctadecanoyl-[acyl-carrier protein] + NADP+ → 3-Oxooctadecanoyl-[acyl-carrier protein] + H+ + NADPH in the cytosol. 3-oxoacyl-[acyl-carrier-protein] reductase (n-C18:0) (EC 1.1.1.100), encoded by fabG.
- acyl carrier protein + ATP + octadecanoate (n-C18:0) → AMP + Octadecanoyl-ACP (n-C18:0ACP) + Diphosphate in the cytosol. acyl-[acyl-carrier-protein] synthetase  (n-C18:0) (EC 6.2.1.20), encoded by aas and acpP.
- acyl carrier protein + ATP + Decanoate (n-C10:0) → AMP + Decanoyl-ACP (n-C10:0ACP) + Diphosphate in the cytosol. acyl-[acyl-carrier-protein] synthetase  (n-C10:0) (EC 6.2.1.20), encoded by aas and acpP.
- Decanoyl-ACP (n-C10:0ACP) + H+ + Malonyl-[acyl-carrier protein] → 3-Oxododecanoyl-[acyl-carrier protein] + acyl carrier protein + CO2 in the cytosol. 3-oxoacyl-[acyl-carrier-protein] synthase (n-C12:0) (EC 2.3.1.41), encoded by fabF or fabB.
- 3-Oxododecanoyl-[acyl-carrier protein] + H+ + NADPH → (R)-3-Hydroxydodecanoyl-[acyl-carrier protein] + NADP+ in the cytosol. 3-oxoacyl-[acyl-carrier-protein] reductase (n-C12:0) (EC 1.1.1.100), encoded by fabG.
- (R)-3-Hydroxydodecanoyl-[acyl-carrier protein] + NADP+ → 3-Oxododecanoyl-[acyl-carrier protein] + H+ + NADPH in the cytosol. 3-oxoacyl-[acyl-carrier-protein] reductase (n-C12:0) (EC 1.1.1.100), encoded by fabG.
- (R)-3-Hydroxydodecanoyl-[acyl-carrier protein] → H2O + trans-Dodec-2-enoyl-[acyl-carrier protein] in the cytosol. 3-hydroxyacyl-[acyl-carrier-protein] dehydratase (n-C12:0) (EC 4.2.1.61), encoded by fabZ or fabA.
- H+ + NADPH + trans-Dodec-2-enoyl-[acyl-carrier protein] → Dodecanoyl-ACP (n-C12:0ACP) + NADP+ in the cytosol. enoyl-[acyl-carrier-protein] reductase (NADPH) (n-C12:0) (EC 1.3.1.10), encoded by fabI.
- Dodecanoyl-ACP (n-C12:0ACP) + H+ + Malonyl-[acyl-carrier protein] → 3-Oxotetradecanoyl-[acyl-carrier protein] + acyl carrier protein + CO2 in the cytosol. 3-oxoacyl-[acyl-carrier-protein] synthase (n-C14:0) (EC 2.3.1.41), encoded by fabB or fabF.
- 3-Oxotetradecanoyl-[acyl-carrier protein] + H+ + NADPH → (R)-3-Hydroxytetradecanoyl-[acyl-carrier protein] + NADP+ in the cytosol. 3-oxoacyl-[acyl-carrier-protein] reductase (n-C14:0) (EC 1.1.1.100), encoded by fabG.
- (R)-3-Hydroxytetradecanoyl-[acyl-carrier protein] + NADP+ → 3-Oxotetradecanoyl-[acyl-carrier protein] + H+ + NADPH in the cytosol. 3-oxoacyl-[acyl-carrier-protein] reductase (n-C14:0) (EC 1.1.1.100), encoded by fabG.
- (R)-3-Hydroxytetradecanoyl-[acyl-carrier protein] → H2O + trans-Tetradec-2-enoyl-[acyl-carrier protein] in the cytosol. 3-hydroxyacyl-[acyl-carrier-protein] dehydratase (n-C14:0) (EC 4.2.1.61), encoded by fabA or fabZ.
- H+ + NADPH + trans-Tetradec-2-enoyl-[acyl-carrier protein] → Myristoyl-ACP (n-C14:0ACP) + NADP+ in the cytosol. enoyl-[acyl-carrier-protein] reductase (NADPH) (n-C14:0) (EC 1.3.1.10), encoded by fabI.
- H2O + Myristoyl-ACP (n-C14:0ACP) → acyl carrier protein + H+ + tetradecanoate (n-C14:0) in the cytosol. fatty-acyl-ACP hydrolase (EC 3.1.2.14), encoded by acpH.
- acyl carrier protein + ATP + Hexadecenoate (n-C16:1) → AMP + cis-hexadec-9-enoyl-[acyl-carrier protein] (n-C16:1) + Diphosphate in the cytosol. acyl-[acyl-carrier-protein] synthetase  (n-C16:1) (EC 6.2.1.20), encoded by aas and acpP.
- H+ + cis-hexadec-9-enoyl-[acyl-carrier protein] (n-C16:1) + Malonyl-[acyl-carrier protein] → 3-oxo-cis-vacc-11-enoyl-[acyl-carrier protein] + acyl carrier protein + CO2 in the cytosol. 3-oxoacyl-[acyl-carrier-protein] synthase (n-C18:1) (EC 2.3.1.41), encoded by fabF.
- 3-oxo-cis-vacc-11-enoyl-[acyl-carrier protein] + H+ + NADPH → (R)-3-hydroxy-cis-vacc-11-enoyl-[acyl-carrier protein] + NADP+ in the cytosol. 3-oxoacyl-[acyl-carrier-protein] reductase (n-C18:1) (EC 1.1.1.100), encoded by fabG.
- (R)-3-hydroxy-cis-vacc-11-enoyl-[acyl-carrier protein] → H2O + trans-3-cis-11-vacceoyl-[acyl-carrier protein] in the cytosol. 3-hydroxyacyl-[acyl-carrier-protein] dehydratase (n-C18:1) (EC 4.2.1.61), encoded by fabA or fabZ.
- H+ + NADH + trans-3-cis-11-vacceoyl-[acyl-carrier protein] → NAD+ + cis-octadec-11-enoyl-[acyl-carrier protein] (n-C18:1) in the cytosol. enoyl-[acyl-carrier-protein] reductase (NADH) (n-C18:1) (EC 1.3.1.9), encoded by fabI.
- H+ + NADPH + trans-3-cis-11-vacceoyl-[acyl-carrier protein] → NADP+ + cis-octadec-11-enoyl-[acyl-carrier protein] (n-C18:1) in the cytosol. enoyl-[acyl-carrier-protein] reductase (NADPH) (n-C18:1) (EC 1.3.1.10), encoded by fabI.
- H+ + NADH + trans-Tetradec-2-enoyl-[acyl-carrier protein] → Myristoyl-ACP (n-C14:0ACP) + NAD+ in the cytosol. enoyl-[acyl-carrier-protein] reductase (NADH) (n-C14:0) (EC 1.3.1.9), encoded by fabI.
- H+ + NADH + trans-Dodec-2-enoyl-[acyl-carrier protein] → Dodecanoyl-ACP (n-C12:0ACP) + NAD+ in the cytosol. enoyl-[acyl-carrier-protein] reductase (NADH) (n-C12:0) (EC 1.3.1.9), encoded by fabI.
- Decanoyl-ACP (n-C10:0ACP) + H2O → acyl carrier protein + Decanoate (n-C10:0) + H+ in the cytosol. fatty-acyl-ACP hydrolase (EC 3.1.2.14), encoded by acpH.
- H+ + NADH + trans-Hexadec-2-enoyl-[acyl-carrier protein] → NAD+ + Palmitoyl-ACP (n-C16:0ACP) in the cytosol. enoyl-[acyl-carrier-protein] reductase (NADH) (n-C16:0) (EC 1.3.1.9), encoded by fabI.
- H+ + NADH + trans-3-cis-7-myristoleoyl-[acyl-carrier protein] → NAD+ + cis-tetradec-7-enoyl-[acyl-carrier protein] (n-C14:1) in the cytosol. enoyl-[acyl-carrier-protein] reductase (NADH) (n-C14:1) (EC 1.3.1.9), encoded by fabI.
- H+ + NADH + trans-3-cis-5-dodecenoyl-[acyl-carrier protein] → cis-dodec-5-enoyl-[acyl-carrier protein] (n-C12:1) + NAD+ in the cytosol. enoyl-[acyl-carrier-protein] reductase (NADH) (n-C12:1) (EC 1.3.1.9), encoded by fabI.
- cis-dec-3-enoyl-[acyl-carrier protein] (n-C10:1) → trans-Dec-2-enoyl-[acyl-carrier protein] in the cytosol. trans-2-decenoyl-ACP isomerase, encoded by fabA.
- H+ + NADPH + trans-Dec-2-enoyl-[acyl-carrier protein] → Decanoyl-ACP (n-C10:0ACP) + NADP+ in the cytosol. enoyl-[acyl-carrier-protein] reductase (NADPH) (n-C10:0) (EC 1.3.1.10), encoded by fabI.
- H+ + NADH + trans-Dec-2-enoyl-[acyl-carrier protein] → Decanoyl-ACP (n-C10:0ACP) + NAD+ in the cytosol. enoyl-[acyl-carrier-protein] reductase (NADH) (n-C10:0) (EC 1.3.1.9), encoded by fabI.
- (R)-3-Hydroxydecanoyl-[acyl-carrier protein] + NADP+ → 3-Oxodecanoyl-[acyl-carrier protein] + H+ + NADPH in the cytosol. 3-oxoacyl-[acyl-carrier-protein] reductase (n-C10:0) (EC 1.1.1.100), encoded by fabG.
- H2O + Octanoyl-ACP (n-C8:0ACP) → acyl carrier protein + H+ + octanoate (n-C8:0) in the cytosol. fatty-acyl-ACP hydrolase (EC 3.1.2.14), encoded by acpH.
- H+ + NADPH + trans-3-cis-9-palmitoleoyl-[acyl-carrier protein] → cis-hexadec-9-enoyl-[acyl-carrier protein] (n-C16:1) + NADP+ in the cytosol. enoyl-[acyl-carrier-protein] reductase (NADPH) (n-C16:1) (EC 1.3.1.10), encoded by fabI.
- Decanoyl-CoA (n-C10:0CoA) + H2O → CoA + Decanoate (n-C10:0) + H+ in the cytosol. fatty-acid-CoA thioesterase (decanoate) (EC 3.1.2.2), encoded by tesB.
- D-Fructose 6-phosphate + L-Glutamine → D-Glucosamine 6-phosphate + L-Glutamate in the cytosol. glutamine-fructose-6-phosphate transaminase (EC 2.6.1.16), encoded by glmS.
- D-Glucosamine 6-phosphate → D-Glucosamine 1-phosphate in the cytosol. phosphoglucosamine mutase (EC 5.4.2.10), encoded by glmM.
- Acetyl-CoA + D-Glucosamine 1-phosphate → N-Acetyl-D-glucosamine 1-phosphate + CoA + H+ in the cytosol. glucosamine-1-phosphate N-acetyltransferase (EC 2.3.1.157), encoded by glmU.
- N-Acetyl-D-glucosamine 1-phosphate + H+ + UTP → Diphosphate + UDP-N-acetyl-D-glucosamine in the cytosol. UDP-N-acetylglucosamine diphosphorylase (EC 2.7.7.23), encoded by glmU.
- Phosphoenolpyruvate + UDP-N-acetyl-D-glucosamine → Phosphate + UDP-N-acetyl-3-O-(1-carboxyvinyl)-D-glucosamine in the cytosol. UDP-N-acetylglucosamine 1-carboxyvinyltransferase (EC 2.5.1.7), encoded by murA.
- H+ + NADPH + UDP-N-acetyl-3-O-(1-carboxyvinyl)-D-glucosamine → NADP+ + UDP-N-acetylmuramate in the cytosol. UDP-N-acetylenolpyruvoylglucosamine reductase (EC 1.1.1.158), encoded by murB.
- L-Alanine + ATP + UDP-N-acetylmuramate → ADP + H+ + Phosphate + UDP-N-acetylmuramoyl-L-alanine in the cytosol. UDP-N-acetylmuramoyl-L-alanine synthetase (EC 6.3.2.8), encoded by murC.
- ATP + D-Glutamate + UDP-N-acetylmuramoyl-L-alanine → ADP + H+ + Phosphate + UDP-N-acetylmuramoyl-L-alanyl-D-glutamate in the cytosol. UDP-N-acetylmuramoyl-L-alanyl-D-glutamate synthetase (EC 6.3.2.9), encoded by murD.
- meso-2,6-Diaminoheptanedioate + ATP + UDP-N-acetylmuramoyl-L-alanyl-D-glutamate → ADP + H+ + Phosphate + UDP-N-acetylmuramoyl-L-alanyl-D-gamma-glutamyl-meso-2,6-diaminopimelate in the cytosol. UDP-N-acetylmuramoyl-L-alanyl-D-glutamyl-meso-2,6-diaminopimelate synthetase (EC 6.3.2.13), encoded by murE.
- D-Alanyl-D-alanine + ATP + UDP-N-acetylmuramoyl-L-alanyl-D-gamma-glutamyl-meso-2,6-diaminopimelate → ADP + H+ + Phosphate + UDP-N-acetylmuramoyl-L-alanyl-D-glutamyl-meso-2,6-diaminopimeloyl-D-alanyl-D-alanine in the cytosol. UDP-N-acetylmuramoyl-L-alanyl-D-glutamyl-meso-2,6-diaminopimeloyl-D-alanyl-D-alanine synthetase (EC 6.3.2.15), encoded by murF.
- Undecaprenyl phosphate + UDP-N-acetylmuramoyl-L-alanyl-D-glutamyl-meso-2,6-diaminopimeloyl-D-alanyl-D-alanine → Undecaprenyl-diphospho-N-acetylmuramoyl-L-alanyl-D-glutamyl-meso-2,6-diaminopimeloyl-D-alanyl-D-alanine + UMP in the cytosol. phospho-N-acetylmuramoyl-pentapeptide-transferase (meso-2,6-diaminopimelate) (EC 2.7.8.13), encoded by mraY.
- UDP-N-acetyl-D-glucosamine + Undecaprenyl-diphospho-N-acetylmuramoyl-L-alanyl-D-glutamyl-meso-2,6-diaminopimeloyl-D-alanyl-D-alanine → H+ + Undecaprenyl-diphospho-N-acetylmuramoyl-(N-acetylglucosamine)-L-ala-D-glu-meso-2,6-diaminopimeloyl-D-ala-D-ala + UDP in the cytosol. UDP-N-acetylglucosamine-N-acetylmuramyl-(pentapeptide)pyrophosphoryl-undecaprenol N-acetylglucosamine transferase (EC 2.4.1.227), encoded by murG.
- UDP-N-acetyl-D-glucosamine + Undecaprenyl phosphate → UMP + Undecaprenyl diphospho N-acetyl-glucosamine in the cytosol. UDP-N-acetylglucosamine:undecaprenylphosphate N-acetylglucosamine -1-phosphate transferase, encoded by wecA.
- UDP-N-acetyl-D-mannosaminouronate + Undecaprenyl diphospho N-acetyl-glucosamine → H+ + UDP + Undecaprenyl-diphospho-N-acetylglucosamine-N-acetylmannosaminuronate in the cytosol. UDP-N-acetyl-D-mannosaminuronic acid transferase (EC 2.4.1.180), encoded by rffM.
- dTDP-4-acetamido-4,6-dideoxy-D-galactose + Undecaprenyl-diphospho-N-acetylglucosamine-N-acetylmannosaminuronate → dTDP + H+ + Undecaprenyl-diphospho N-acetylglucosamine-N-acetylmannosaminuronate-N-acetamido-4,6-dideoxy-D-galactose in the cytosol. dTDP-N-4-acetamido-4,6-dideoxy-D-galactose transferase (EC 2.4.1.325), encoded by wecF.
- UDP-N-acetyl-D-glucosamine → UDP-N-acetyl-D-mannosamine in the cytosol. UDP-N-acetylglucosamine 2-epimerase (EC 5.1.3.14), encoded by wecB.
- H2O + 2 NAD+ + UDP-N-acetyl-D-mannosamine → 3 H+ + 2 NADH + UDP-N-acetyl-D-mannosaminouronate in the cytosol. UDP-N-acetyl-D-mannosamine oxidoreductase (EC 1.1.1.336), encoded by wecC.
- UDP-N-acetyl-D-mannosamine → UDP-N-acetyl-D-glucosamine in the cytosol. UDP-N-acetylglucosamine 2-epimerase (EC 5.1.3.14), encoded by wecB.
- D-Glucosamine 1-phosphate → D-Glucosamine 6-phosphate in the cytosol. phosphoglucosamine mutase (EC 5.4.2.10), encoded by glmM.
- dTDP-4-dehydro-6-deoxy-D-glucose + L-Glutamate → 2-Oxoglutarate + dTDP-4-amino-4,6-dideoxy-D-galactose in the cytosol. dTDP-4-amino-4,6-dideoxy-D-glucose transaminase (EC 2.6.1.33), encoded by wecE.
- Acetyl-CoA + dTDP-4-amino-4,6-dideoxy-D-galactose → CoA + dTDP-4-acetamido-4,6-dideoxy-D-galactose + H+ in the cytosol. dTDP-4-amino-4,6-dideoxy-D-glucose acetyltransferase (EC 2.3.1.210), encoded by rffC.
- L-Glutamate → D-Glutamate in the cytosol. glutamate racemase (EC 5.1.1.3), encoded by murI.
- D-Glutamate → L-Glutamate in the cytosol. glutamate racemase (EC 5.1.1.3), encoded by murI.
- H2O + Undecaprenyl diphosphate → H+ + Phosphate + Undecaprenyl phosphate in the cytosol. undecaprenyl-diphosphatase (EC 3.6.1.27), encoded by ybjG or pgpB or bacA.
- ATP [cytosol] + CoA [cytosol] + H+ [periplasm] + Hexanoate (n-C6:0) [periplasm] → AMP [cytosol] + H+ [cytosol] + Hexanoyl-CoA (n-C6:0CoA) [cytosol] + Diphosphate [cytosol]. fatty-acid-CoA ligase (hexanoate transport via vectoral Co-A coupling) (EC 6.2.1.3), encoded by fadD or fadK.
- H2O + Hexanoyl-CoA (n-C6:0CoA) → CoA + H+ + Hexanoate (n-C6:0) in the cytosol. fatty-acid-CoA thioesterase (hexanoate), encoded by tesB.
- ATP [cytosol] + CoA [cytosol] + H+ [periplasm] + tetradecenoate (n-C14:1) [periplasm] → AMP [cytosol] + H+ [cytosol] + Diphosphate [cytosol] + Tetradecenoyl-CoA (n-C14:1CoA) [cytosol]. fatty-acid-CoA ligase (tetradecenoate transport via vectoral Co-A coupling) (EC 6.2.1.3), encoded by fadK or fadD.
- H2O + Tetradecenoyl-CoA (n-C14:1CoA) → CoA + H+ + tetradecenoate (n-C14:1) in the cytosol. fatty-acid-CoA thioesterase (tetradecenoate), encoded by tesB.
- ATP [cytosol] + CoA [cytosol] + Dodecanoate (n-C12:0) [periplasm] + H+ [periplasm] → AMP [cytosol] + Dodecanoyl-CoA (n-C12:0CoA) [cytosol] + H+ [cytosol] + Diphosphate [cytosol]. fatty-acid-CoA ligase (dodecanoate transport via vectoral Co-A coupling) (EC 6.2.1.3), encoded by fadK or fadD.
- Dodecanoyl-CoA (n-C12:0CoA) + H2O → CoA + Dodecanoate (n-C12:0) + H+ in the cytosol. fatty-acid-CoA thioesterase (dodecanoate) (EC 3.1.2.2), encoded by tesB.
- ATP [cytosol] + CoA [cytosol] + H+ [periplasm] + tetradecanoate (n-C14:0) [periplasm] → AMP [cytosol] + H+ [cytosol] + Diphosphate [cytosol] + Tetradecanoyl-CoA (n-C14:0CoA) [cytosol]. fatty-acid-CoA ligase (tetradecanoate transport via vectoral Co-A coupling) (EC 6.2.1.3), encoded by fadK or fadD.
- H2O + Tetradecanoyl-CoA (n-C14:0CoA) → CoA + H+ + tetradecanoate (n-C14:0) in the cytosol. fatty-acid-CoA thioesterase (tetradecanoate) (EC 3.1.2.2), encoded by tesB.
- ATP [cytosol] + CoA [cytosol] + H+ [periplasm] + octadecenoate (n-C18:1) [periplasm] → AMP [cytosol] + H+ [cytosol] + Octadecenoyl-CoA (n-C18:1CoA) [cytosol] + Diphosphate [cytosol]. fatty-acid-CoA ligase (octadecenoate transport via vectoral Co-A coupling) (EC 6.2.1.3), encoded by fadD or fadK.
- H2O + Octadecenoyl-CoA (n-C18:1CoA) → CoA + H+ + octadecenoate (n-C18:1) in the cytosol. fatty-acid-CoA thioesterase (octadecenoate), encoded by tesB.
- ATP [cytosol] + CoA [cytosol] + H+ [periplasm] + Hexadecenoate (n-C16:1) [periplasm] → AMP [cytosol] + H+ [cytosol] + Hexadecenoyl-CoA (n-C16:1CoA) [cytosol] + Diphosphate [cytosol]. fatty-acid-CoA ligase (hexadecenoate transport via vectoral Co-A coupling) (EC 6.2.1.3), encoded by fadD or fadK.
- H2O + Hexadecenoyl-CoA (n-C16:1CoA) → CoA + H+ + Hexadecenoate (n-C16:1) in the cytosol. fatty-acid-CoA thioesterase (hexadecenoate), encoded by tesB.
- dTTP + D-Glucose 1-phosphate + H+ → dTDPglucose + Diphosphate in the cytosol. glucose-1-phosphate thymidylyltransferase (EC 2.7.7.24), encoded by rfbA or rffH.
- dTDPglucose → dTDP-4-dehydro-6-deoxy-D-glucose + H2O in the cytosol. dTDPglucose 4,6-dehydratase (EC 4.2.1.46), encoded by rffG or rfbB.
- dTDP-4-dehydro-6-deoxy-D-glucose → dTDP-4-dehydro-6-deoxy-L-mannose in the cytosol. dTDP-4-dehydrorhamnose 3,5-epimerase (EC 5.1.3.13), encoded by rfbC.
- dTDP-4-dehydro-6-deoxy-L-mannose + H+ + NADPH → dTDP-L-rhamnose + NADP+ in the cytosol. dTDP-4-dehydrorhamnose reductase (EC 1.1.1.133), encoded by rfbD.
- H2O + Undecaprenyl diphosphate → H+ + Phosphate + Undecaprenyl phosphate in the periplasm. undecaprenyl-diphosphatase (periplasm) (EC 3.6.1.27), encoded by pgpB or bacA or ybjG.
- H2O + Octanoyl-CoA (n-C8:0CoA) → CoA + H+ + octanoate (n-C8:0) in the cytosol. fatty-acid-CoA thioesterase (octanoate), encoded by tesB.
- ATP [cytosol] + CoA [cytosol] + H+ [periplasm] + octadecanoate (n-C18:0) [periplasm] → AMP [cytosol] + H+ [cytosol] + Diphosphate [cytosol] + Stearoyl-CoA (n-C18:0CoA) [cytosol]. fatty-acid-CoA ligase (octadecanoate transport via vectoral Co-A coupling) (EC 6.2.1.3), encoded by fadK or fadD.
- H2O + Stearoyl-CoA (n-C18:0CoA) → CoA + H+ + octadecanoate (n-C18:0) in the cytosol. fatty-acid-CoA thioesterase (octadecanoate) (EC 3.1.2.2), encoded by tesB.
- GDP-D-mannose + H2O → GMP + 2 H+ + D-Mannose 1-phosphate in the cytosol. GDP-mannose phyrophosphatase (EC 3.6.1.-, 3.6.1.21), encoded by nudK.
- GDP + H+ + D-Mannose 1-phosphate → GDP-D-mannose + Phosphate in the cytosol. mannose-1-phosphate guanylyltransferase (GDP) (EC 2.7.7.22), encoded by cpsB.
- GDP-D-mannose + H2O → GDP + H+ + D-Mannose in the cytosol. GDP-mannose mannosyl hydrolase, encoded by gmm.
- Butyryl-ACP (n-C4:0ACP) + H+ + Malonyl-[acyl-carrier protein] → 3-Oxohexanoyl-[acyl-carrier protein] + acyl carrier protein + CO2 in the cytosol. 3-oxoacyl-[acyl-carrier-protein] synthase (n-C6:0) (EC 2.3.1.41), encoded by fabF or fabB.
- 3-Oxohexanoyl-[acyl-carrier protein] + H+ + NADPH → (R)-3-Hydroxyhexanoyl-[acyl-carrier protein] + NADP+ in the cytosol. 3-oxoacyl-[acyl-carrier-protein] reductase (n-C6:0) (EC 1.1.1.100), encoded by fabG.
- (R)-3-Hydroxyhexanoyl-[acyl-carrier protein] → H2O + trans-Hex-2-enoyl-[acyl-carrier protein] in the cytosol. 3-hydroxyacyl-[acyl-carrier-protein] dehydratase (n-C6:0) (EC 4.2.1.58), encoded by fabA or fabZ.
- H+ + NADH + trans-Hex-2-enoyl-[acyl-carrier protein] → Hexanoyl-ACP (n-C6:0ACP) + NAD+ in the cytosol. enoyl-[acyl-carrier-protein] reductase (NADH) (n-C6:0) (EC 1.3.1.9), encoded by fabI.
- H+ + Hexanoyl-ACP (n-C6:0ACP) + Malonyl-[acyl-carrier protein] → 3-Oxooctanoyl-[acyl-carrier protein] + acyl carrier protein + CO2 in the cytosol. 3-oxoacyl-[acyl-carrier-protein] synthase (n-C8:0) (EC 2.3.1.41), encoded by fabB or fabF.
- 3-Oxooctanoyl-[acyl-carrier protein] + H+ + NADPH → (R)-3-Hydroxyoctanoyl-[acyl-carrier protein] + NADP+ in the cytosol. 3-oxoacyl-[acyl-carrier-protein] reductase (n-C8:0) (EC 1.1.1.100), encoded by fabG.
- (R)-3-Hydroxyoctanoyl-[acyl-carrier protein] + NADP+ → 3-Oxooctanoyl-[acyl-carrier protein] + H+ + NADPH in the cytosol. 3-oxoacyl-[acyl-carrier-protein] reductase (n-C8:0) (EC 1.1.1.100), encoded by fabG.
- (R)-3-Hydroxyoctanoyl-[acyl-carrier protein] → H2O + trans-Oct-2-enoyl-[acyl-carrier protein] in the cytosol. 3-hydroxyacyl-[acyl-carrier-protein] dehydratase (n-C8:0) (EC 4.2.1.58), encoded by fabA or fabZ.
- H+ + NADH + trans-Oct-2-enoyl-[acyl-carrier protein] → NAD+ + Octanoyl-ACP (n-C8:0ACP) in the cytosol. enoyl-[acyl-carrier-protein] reductase (NADH) (n-C8:0) (EC 1.3.1.9), encoded by fabI.
- H+ + NADPH + trans-Oct-2-enoyl-[acyl-carrier protein] → NADP+ + Octanoyl-ACP (n-C8:0ACP) in the cytosol. enoyl-[acyl-carrier-protein] reductase (NADPH) (n-C8:0) (EC 1.3.1.10), encoded by fabI.
- H+ + NADPH + trans-Hex-2-enoyl-[acyl-carrier protein] → Hexanoyl-ACP (n-C6:0ACP) + NADP+ in the cytosol. enoyl-[acyl-carrier-protein] reductase (NADPH) (n-C6:0) (EC 1.3.1.10), encoded by fabI.
- (R)-3-Hydroxyhexanoyl-[acyl-carrier protein] + NADP+ → 3-Oxohexanoyl-[acyl-carrier protein] + H+ + NADPH in the cytosol. 3-oxoacyl-[acyl-carrier-protein] reductase (n-C6:0) (EC 1.1.1.100), encoded by fabG.
- (3R)-3-Hydroxyacyl-[acyl-carrier protein] + NADP+ → Acetoacetyl-ACP + H+ + NADPH in the cytosol. 3-oxoacyl-[acyl-carrier-protein] reductase (n-C4:0) (EC 1.1.1.100), encoded by fabG.
- Acetoacetyl-ACP + H+ + NADPH → (3R)-3-Hydroxyacyl-[acyl-carrier protein] + NADP+ in the cytosol. 3-oxoacyl-[acyl-carrier-protein] reductase (n-C4:0) (EC 1.1.1.100), encoded by fabG.
- (3R)-3-Hydroxyacyl-[acyl-carrier protein] → But-2-enoyl-[acyl-carrier protein] + H2O in the cytosol. 3-hydroxyacyl-[acyl-carrier-protein] dehydratase (n-C4:0) (EC 4.2.1.58), encoded by fabA or fabZ.
- But-2-enoyl-[acyl-carrier protein] + H+ + NADH → Butyryl-ACP (n-C4:0ACP) + NAD+ in the cytosol. enoyl-[acyl-carrier-protein] reductase (NADH) (n-C4:0) (EC 1.3.1.9), encoded by fabI.
- But-2-enoyl-[acyl-carrier protein] + H+ + NADPH → Butyryl-ACP (n-C4:0ACP) + NADP+ in the cytosol. enoyl-[acyl-carrier-protein] reductase (NADPH) (n-C4:0) (EC 1.3.1.10), encoded by fabI.
- 2 D-Alanine + ATP → ADP + D-Alanyl-D-alanine + H+ + Phosphate in the cytosol. D-alanine-D-alanine ligase (reversible) (EC 6.3.2.4), encoded by ddlA or ddlB.
- ADP + D-Alanyl-D-alanine + H+ + Phosphate → 2 D-Alanine + ATP in the cytosol. D-alanine-D-alanine ligase (reversible) (EC 6.3.2.4), encoded by ddlA or ddlB.

Genes: nudK, acpH, murA, fabB, fabA, fabZ, fabF, galU, fabI, wecE, mraY, eutC, eutB, fabG, rffM, tesB, rfbD, gmm, murE, ugd, fadK, fadD, rffC, glmU, murD, murI, glmS, ybjG, pgpB, bacA, murG, glmM, aas, acpP, rfbC, cpsB, ddlA, ddlB, rfbA, rffH, wecC, murB, wecA, rffG, rfbB, wecF, wecB, murF, murC